5-aminoimidazole ribonucleotide biosynthesis II in Citrobacter portucalensis
Subsystem of Citrobacter_portucalensis_Metacyc (JunGeng/Microbiota-D3), a genome-scale metabolic model of Citrobacter portucalensis. It holds 5 reactions and 5 genes.

1. phosphoribosylaminemdashglycine ligase;phosphoribosylglycinamidine synthetase;phosphoribosylglycinamide ligase, EC 6.3.4.13
   5-phospho-beta-D-ribosylamine + ATP + glycine -> N1-(5-phospho-beta-D-ribosyl)glycinamide + ADP + H+ + phosphate  (system)
   Genes: purD [WP_048227505.1]

2. phosphoribosylglycinamide formyltransferase
   N1-(5-phospho-beta-D-ribosyl)glycinamide + ATP + formate -> N2-formyl-N1-(5-phospho-beta-D-ribosyl)glycinamide + ADP + H+ + phosphate  (system)
   Genes: WP_079934737.1

3. phosphoribosylformylglycinamidine synthase;phosphoribosylformylglycinamide synthetase;phosphoribosylformylglycinamidine synthetase, EC 6.3.5.3
   N2-formyl-N1-(5-phospho-beta-D-ribosyl)glycinamide + ATP + L-glutamine + H2O -> 2-(formamido)-N1-(5-phospho-beta-D-ribosyl)acetamidine + ADP + L-glutamate + H+ + phosphate  (system)
   Genes: WP_079935355.1

4. phosphoribosylformylglycinamidine cyclo-ligase;phosphoribosylformylglycinamide cyclo-ligase;phosphoribosylaminoimidazole synthetase, EC 6.3.3.1
   2-(formamido)-N1-(5-phospho-beta-D-ribosyl)acetamidine + ATP -> 5-amino-1-(5-phospho-beta-D-ribosyl)imidazole + ADP + H+ + phosphate  (system)
   Genes: purM [WP_020996702.1]

5. amidophosphoribosyltransferase;phosphoribosylpyrophosphate amidotransferase, EC 2.4.2.14
   5-phospho-beta-D-ribosylamine + L-glutamate + diphosphate <-> L-glutamine + 5-phospho-alpha-D-ribose 1-diphosphate + H2O  (system)
   Genes: purF [WP_003028127.1]

Genes: purD, WP_079934737.1, WP_079935355.1, purM, purF